A KEGG organism pathway
Organism: Streptococcus pyogenes MGAS8232 (serotype M18) (Prokaryotes > Bacteria > Bacilli > Streptococcus)
Genes are placed on KEGG's reference pathway by orthology. The organism may not use every step.

## Reactions
  trans-3-Chloro-2-propene-1-ol => trans-3-Chloroallyl aldehyde. trans-3-Chloro-2-propene-1-ol + NAD+ <=> trans-3-Chloroallyl aldehyde + NADH + H+ (R05233, EC 1.1.1.1). Catalysed by acetaldehyde dehydrogenase / alcohol dehydrogenase: adhE (spyM18_0043); alcohol dehydrogenase, propanol-preferring: adhP (spyM18_0045).
  cis-3-Chloro-2-propene-1-ol => cis-3-Chloroallyl aldehyde. cis-3-Chloro-2-propene-1-ol + NAD+ <=> cis-3-Chloroallyl aldehyde + NADH + H+ (R05234, EC 1.1.1.1). Catalysed by acetaldehyde dehydrogenase / alcohol dehydrogenase: adhE; alcohol dehydrogenase, propanol-preferring: adhP.

Name of this pathway: Chloroalkane and chloroalkene degradation - Streptococcus pyogenes MGAS8232 (serotype M18)
KEGG pathway spm00625
Class: Metabolism > Xenobiotics biodegradation and metabolism
